AGORA2 Enterobacter aerogenes KCTC 2190: Starch and sucrose metabolism
Organism: Enterobacter aerogenes KCTC 2190
24 reactions and 23 genes.

1. Amylomaltase (maltotriose) (AMALT1), EC 2.4.1.25
   Maltose + maltotriose -> D-glucose + Maltotetraose  (cytosol)
   Genes: g.55.peg.370
   MetaNetX MNXR94163

2. beta-glucosidase (methyl-alpha-D-glucoside) (MADGBG), EC 3.2.1.21
   H2O + alpha-Methyl-D-glucoside <-> D-glucose + methanol  (cytosol)
   Genes: g.55.peg.3128 or g.55.peg.2458 or g.55.peg.3781
   MetaNetX MNXR94312

3. beta-glucosidase (MBDGBG), EC 3.2.1.21
   H2O + beta-Methylglucoside <-> D-glucose + methanol  (cytosol)
   Genes: g.55.peg.3128 or g.55.peg.2458 or g.55.peg.3781
   MetaNetX MNXR94313

4. Amylomaltase (maltotetraose) (AMALT2), EC 2.4.1.25
   Maltose + Maltotetraose -> D-glucose + maltopentaose  (cytosol)
   Genes: g.55.peg.370
   MetaNetX MNXR94164

5. Amylomaltase (maltopentaose) (AMALT3), EC 2.4.1.25
   Maltose + maltopentaose -> D-glucose + Maltohexaose  (cytosol)
   Genes: g.55.peg.370
   MetaNetX MNXR94165

6. Amylomaltase (maltohexaose) (AMALT4), EC 2.4.1.25
   Maltose + Maltohexaose -> D-glucose + maltoheptaose  (cytosol)
   Genes: g.55.peg.370
   MetaNetX MNXR94166

7. Maltodextrin phosphorylase (maltoheptaose) (MLTP3), EC 2.4.1.1
   maltoheptaose + phosphate <-> D-Glucose 1-phosphate + Maltohexaose  (cytosol)
   Genes: g.55.peg.65
   MetaNetX MNXR39736

8. 3 phospho D glyceroyl phosphate alpha D glucose 1 phosphate 6 phosphotransferase (G16BPSi)
   3-Phospho-D-glyceroyl phosphate + D-Glucose 1-phosphate -> 3-Phospho-D-glycerate + Alpha-D-Glucose 1,6-bisphosphate  (cytosol)
   Genes: g.55.peg.731

9. D Glucose 1 phosphate D glucose 1 phosphate 6 phosphotransferase irreversible (G1PPTi)
   2 D-Glucose 1-phosphate + H+ -> Alpha-D-Glucose 1,6-bisphosphate + D-glucose  (cytosol)
   Genes: g.55.peg.817

10. Maltodextrin phosphorylase (maltopentaose) (MLTP1), EC 2.4.1.1
   maltopentaose + phosphate <-> D-Glucose 1-phosphate + Maltotetraose  (cytosol)
   Genes: g.55.peg.65
   MetaNetX MNXR83380

11. Maltodextrin phosphorylase (maltohexaose) (MLTP2), EC 2.4.1.1
   Maltohexaose + phosphate <-> D-Glucose 1-phosphate + maltopentaose  (cytosol)
   Genes: g.55.peg.65
   MetaNetX MNXR39735

12. 1,4-beta-D-Glucan glucohydrolase (BGLA), EC 3.2.1.21
   cellobiose + H2O -> 2 D-glucose  (cytosol)
   Genes: g.55.peg.2458 or g.55.peg.3128 or g.55.peg.3781
   MetaNetX MNXR6106

13. beta-glucoside kinase, cellobiose kinase (CELLBK)
   ATP + cellobiose -> 6-Phospho-beta-D-glucosyl-(1,4)-D-glucose + ADP + H+  (cytosol)
   Genes: g.55.peg.2449
   MetaNetX MNXR26477

14. beta-fructofuranosidase (FFSD), EC 3.2.1.26
   H2O + Sucrose 6-phosphate -> D-Fructose + D-Glucose 6-phosphate  (cytosol)
   Genes: g.55.peg.3559 or g.55.peg.2259
   MetaNetX MNXR82862

15. alpha,alpha-trehalose-phosphate synthase (UDP-forming) (TRE6PS), EC 2.4.1.15
   D-Glucose 6-phosphate + UDPglucose -> H+ + alpha,alpha-Trehalose 6-phosphate + UDP  (cytosol)
   Genes: g.55.peg.3291
   MetaNetX MNXR69996

16. trehalose-6-phosphate hydrolase (TRE6PH), EC 3.2.1.93
   H2O + alpha,alpha-Trehalose 6-phosphate -> D-Glucose 6-phosphate + D-glucose  (cytosol)
   Genes: g.55.peg.1135
   MetaNetX MNXR93690

17. trehalose-phosphatase (TRE6PP), EC 3.1.3.12
   H2O + alpha,alpha-Trehalose 6-phosphate -> phosphate + Trehalose  (cytosol)
   Genes: g.55.peg.3802
   MetaNetX MNXR5121

18. Alpha, Alpha-Trehalase (TREH), EC 3.2.1.28
   H2O + Trehalose -> 2 D-glucose  (cytosol)
   Genes: g.55.peg.3265 or g.55.peg.302
   KEGG R06103; MetaNetX MNXR95163

19. glycogen synthase (ADPGlc) (GLCS1), EC 2.4.1.21
   ADP alpha-D-glucoside(2-) -> ADP + Glycogen + H+  (cytosol)
   Genes: g.55.peg.5
   MetaNetX MNXR80378

20. glycogen phosphorylase (GLCP)
   Glycogen + phosphate -> D-Glucose 1-phosphate  (cytosol)
   Genes: g.55.peg.65 or g.55.peg.496
   MetaNetX MNXR93939

21. Alpha-Glucosidase (MALT), EC 3.2.1.20
   H2O + Maltose -> 2 D-glucose  (cytosol)
   Genes: g.55.peg.2192 or g.55.peg.1710
   KEGG R00028; MetaNetX MNXR101350

22. maltose-6-phosphate hydrolase (MALT6PH), EC 3.2.1.122
   H2O + Maltose 6-phosphate -> D-Glucose 6-phosphate + D-glucose  (cytosol)
   Genes: g.55.peg.254 or g.55.peg.864
   MetaNetX MNXR93691

23. maltose O-acetyltransferase (MALTATr), EC 2.3.1.79
   Acetyl-CoA + Maltose <-> Acetyl-maltose + CoA  (cytosol)
   Genes: g.55.peg.1928
   MetaNetX MNXR3392

24. UDPglucose Pyrophosphohydrolase (UDPGP), EC 3.6.1.45, 3.6.1.8, 3.6.1.9
   H2O + UDPglucose -> D-Glucose 1-phosphate + 2 H+ + UMP  (cytosol)
   Genes: g.55.peg.1061
   KEGG R00287; MetaNetX MNXR105070

Genes: g.55.peg.370, g.55.peg.2458, g.55.peg.3128, g.55.peg.3781, g.55.peg.2449, g.55.peg.3559, g.55.peg.2259, g.55.peg.731, g.55.peg.817, g.55.peg.65, g.55.peg.496, g.55.peg.5, g.55.peg.2192, g.55.peg.1710, g.55.peg.254, g.55.peg.864, g.55.peg.1928, g.55.peg.1135, g.55.peg.3802, g.55.peg.3291, g.55.peg.3265, g.55.peg.302, g.55.peg.1061